KBase model GCF_001454945.1: One carbon pool by folate
Organism: Intestinimonas butyriciproducens
8 reactions and 6 genes.
The model file names no subsystems; reactions are grouped by the subsystem or pathway that their identifiers have in BiGG, VMH, KEGG or MetaCyc, so a group may be only a fragment of its pathway.

1. 5-methyltetrahydrofolate:NADP+ oxidoreductase (rxn00910_c0), EC 1.5.1.20
   NADP + 5-Methyltetrahydrofolate <=> NADPH + H+ + 5-10-Methylenetetrahydrofolate  (cytosol)
   Genes: IB211_RS00935

2. 5,10-methylenetetrahydrofolate:NADP+ oxidoreductase (rxn00907_c0), EC 1.5.1.5
   NADP + 5-10-Methylenetetrahydrofolate <=> NADPH + 5-10-Methenyltetrahydrofolate  (cytosol)
   Genes: IB211_RS06985

3. 5,10-Methenyltetrahydrofolate 5-hydrolase(decyclizing) (rxn01211_c0), EC 3.5.4.9
   H2O + 5-10-Methenyltetrahydrofolate <=> H+ + 10-Formyltetrahydrofolate  (cytosol)
   Genes: IB211_RS10770 or IB211_RS06985

4. Formate:tetrahydrofolate ligase (ADP-forming) (rxn00690_c0), EC 6.3.4.3
   ATP + Formate + Tetrahydrofolate <=> ADP + Phosphate + 10-Formyltetrahydrofolate  (cytosol)
   Genes: IB211_RS10770

5. 5-methyltetrahydrofolate:NAD+ oxidoreductase (rxn04954_c0), EC 1.5.1.20
   NAD + 5-Methyltetrahydrofolate <=> NADH + H+ + 5-10-Methylenetetrahydrofolate  (cytosol)
   Genes: IB211_RS00935

6. 5-Formyltetrahydrofolate cyclo-ligase (ADP-forming) (rxn01653_c0), EC 6.3.3.2
   ATP + 5-Formyltetrahydrofolate => ADP + Phosphate + 5-10-Methenyltetrahydrofolate  (cytosol)
   Genes: IB211_RS04015

7. 5,6,7,8-Tetrahydrofolate:NADP+ oxidoreductase (rxn00686_c0), EC 1.5.1.3
   NADP + Tetrahydrofolate <=> NADPH + H+ + Dihydrofolate  (cytosol)
   Genes: IB211_RS03445 and IB211_RS02600

8. Dihydrofolate:NADP+ oxidoreductase (rxn01602_c0), EC 1.5.1.3
   NADP + Dihydrofolate <=> NADPH + H+ + Folate  (cytosol)
   Genes: IB211_RS03445 and IB211_RS02600

Genes: IB211_RS00935, IB211_RS06985, IB211_RS10770, IB211_RS04015, IB211_RS03445, IB211_RS02600